One subsystem of Lactobacillus salivarius strain JCM 1040 (Tjmoutinho/Lactobacillus), a genome-scale metabolic model of Ligilactobacillus salivarius: 3 reactions and 3 genes.
The model file names no subsystems; reactions are grouped by the subsystem or pathway that their identifiers have in BiGG, VMH, KEGG or MetaCyc, so a group may be only a fragment of its pathway.

- NADP + Shikimate <-> NADPH + H+ + 3-Dehydroshikimate in the cytosol. Shikimate:NADP+ 3-oxidoreductase (EC 1.1.1.25, 1.1.1.282), encoded by 1624__SBML_DOT7SBML_DOT__peg_._926.
- Oxaloacetate + Pretyrosine <-> L-Aspartate + Prephenate in the cytosol. L-arogenate:2-oxoglutarate aminotransferase (EC 2.6.1.57, 2.6.1.78), encoded by 1624__SBML_DOT7SBML_DOT__peg_._1741.
- 5-Dehydroquinate -> H2O + 3-Dehydroshikimate in the cytosol. 3-Dehydroquinate hydro-lyase (EC 4.2.1.10), encoded by 1624__SBML_DOT7SBML_DOT__peg_._927.

Genes: 1624__SBML_DOT7SBML_DOT__peg_._926, 1624__SBML_DOT7SBML_DOT__peg_._1741, 1624__SBML_DOT7SBML_DOT__peg_._927

Subsystem: Phenylalanine, tyrosine and tryptophan biosynthesis